One subsystem of bin31.mdl (vicru93/Community-scale-metabolic-modelling-in-AD), a genome-scale metabolic model of an organism or community that the file does not name: 4 reactions and 10 genes.
The model file names no subsystems; reactions are grouped by the subsystem or pathway that their identifiers have in BiGG, VMH, KEGG or MetaCyc, so a group may be only a fragment of its pathway.

reaction | equation | compartment | EC | gene rule | PMID
Propionyladenylate:CoA propionyltransferase | CoA + Propionyladenylate => AMP + H+ + Propionyl-CoA | cytosol | 6.2.1.1, 6.2.1.17 | bin31_SPAdes_re-assembly_contigs.fa_assembly.RAST.CDS.840_mRNA and bin31_SPAdes_re-assembly_contigs.fa_assembly.RAST.CDS.840 | -
propanoyl-CoA:phosphate propanoyltransferase | Phosphate + Propionyl-CoA <=> CoA + Propionyl phosphate | cytosol | 2.3.1.222, 2.3.1.8, 2.3.1.- | bin31_SPAdes_re-assembly_contigs.fa_assembly.RAST.CDS.1046 and bin31_SPAdes_re-assembly_contigs.fa_assembly.RAST.CDS.1046_mRNA | -
Propane-1,3-diol:NAD+ 1-oxidoreductase | NADH + H+ + Propanal <=> NAD + Optal | cytosol | 1.1.1.202, 1.1.1.1 | bin31_SPAdes_re-assembly_contigs.fa_assembly.RAST.CDS.1405 and bin31_SPAdes_re-assembly_contigs.fa_assembly.RAST.CDS.1405_mRNA | -
2-oxobutanoate:ferredoxin 2-oxidoreductase (CoA-propanoylating) | CoA + 2-Oxobutyrate + 2 Oxidizedferredoxin => CO2 + H+ + Propionyl-CoA + 2 Reducedferredoxin | cytosol | 1.2.7.1, 1.2.7.2 | bin31_SPAdes_re-assembly_contigs.fa_assembly.RAST.CDS.361_mRNA and bin31_SPAdes_re-assembly_contigs.fa_assembly.RAST.CDS.1069_mRNA and bin31_SPAdes_re-assembly_contigs.fa_assembly.RAST.CDS.1069 and bin31_SPAdes_re-assembly_contigs.fa_assembly.RAST.CDS.361 | -

Genes: bin31_SPAdes_re-assembly_contigs.fa_assembly.RAST.CDS.1046, bin31_SPAdes_re-assembly_contigs.fa_assembly.RAST.CDS.1046_mRNA, bin31_SPAdes_re-assembly_contigs.fa_assembly.RAST.CDS.840_mRNA, bin31_SPAdes_re-assembly_contigs.fa_assembly.RAST.CDS.840, bin31_SPAdes_re-assembly_contigs.fa_assembly.RAST.CDS.1405, bin31_SPAdes_re-assembly_contigs.fa_assembly.RAST.CDS.1405_mRNA, bin31_SPAdes_re-assembly_contigs.fa_assembly.RAST.CDS.361_mRNA, bin31_SPAdes_re-assembly_contigs.fa_assembly.RAST.CDS.1069_mRNA, bin31_SPAdes_re-assembly_contigs.fa_assembly.RAST.CDS.1069, bin31_SPAdes_re-assembly_contigs.fa_assembly.RAST.CDS.361

Subsystem: Propanoate metabolism